Nitrogen metabolism in an organism or community that the file does not name
Subsystem of LrGG_Model (egreen18/LrGG_GEM), a genome-scale metabolic model of an organism or community that the file does not name. It holds 4 reactions and 2 genes.
The model file names no subsystems; reactions are grouped by the subsystem or pathway that their identifiers have in BiGG, VMH, KEGG or MetaCyc, so a group may be only a fragment of its pathway.

- H2O + Allantoin -> H+ + Allantoate in the cytosol. Allantoinase (EC 3.5.2.5), encoded by lcl_NC_013198_1_prot_WP_005687730_1_2636. RHEA: 30819;30820;30821;30822
BioPath Reaction: RXN00055
MetaNetX (MNX) Equation: MNXR81659
- H+ + NADH + Nitrous oxide -> H2O + NAD+ + Nitrogen in the cytosol. Nitrous oxide reductase (nadh) (EC 1.7.99.6), no gene assigned. MetaNetX (MNX) Equation: MNXR29250
- 16 ATP + 16 H2O + 4 Ferredoxin (reduced form 4:2) + Nitrogen -> 16 ADP + 16 Phosphate + 2 Ammonium + 6 H+ + H2 + 4 Ferredoxin (oxidized form 4:2) in the cytosol. Nitrogenase, encoded by lcl_NC_013198_1_prot_WP_005685311_1_249. MetaNetX (MNX) Equation: MNXR83452
- H2O + 2 H+ + (-)-Ureidoglycolate -> 2 Ammonium + CO2 + Glyoxylate in the cytosol. Ureidoglycolate hydrolase (EC 3.5.3.19), no gene assigned. MetaNetX (MNX) Equation: MNXR84388

Genes: lcl_NC_013198_1_prot_WP_005687730_1_2636, lcl_NC_013198_1_prot_WP_005685311_1_249